Aflatoxin biosynthesis in Escherichia coli UMNK88
Subsystem of Path2Models BMID000000142722, a genome-scale metabolic model of Escherichia coli UMNK88. It holds 1 reaction and 4 genes.
The model assigns no subsystems; reactions are grouped by the KEGG pathway of their KEGG reaction, so a group may be only a fragment of its pathway. Arrows are two-way because the pipeline did not curate directions.

1. Acetyl-CoA:carbon-dioxide ligase (ADP-forming), EC 6.4.1.2
   H(+) + malonyl-CoA(5-) + ADP + phosphate ⇌ acetyl-CoA(4-) + ATP + bicarbonate  (intracellular)
   Genes: UMNK88_190 or UMNK88_2867 or UMNK88_4015 or UMNK88_4016